AGORA2 Pseudomonas aeruginosa CI27: Alanine and aspartate metabolism
Organism: Pseudomonas aeruginosa CI27
11 reactions and 31 genes.
Reactions are grouped by the subsystem they have in other AGORA2 strains.

reaction | equation | compartment | EC | gene rule | PMID
ALAR: Alanine Racemase | L-alanine <=> D-alanine | cytoplasm | 5.1.1.1 | 1163396.3.5586.peg or 1163396.3.5977.peg | -
ALAALA: D-alanine--D-alanine ligase (EC 6.3.2.4) | 2 D-alanine + ATP => ADP + D-Alanyl-D-alanine + H+ + phosphate | cytoplasm | 6.3.2.4 | - | -
DAAD: D-Amino acid dehydrogenase | D-alanine + FAD + H2O => FADH2 + Ammonium + Pyruvate | cytoplasm | 1.4.99.1 | WP_003098274.1 or PACI27_RS29950 | -
L_ALAOPAT: ala-L[c]:3-oxopropanoate aminotransferase | 2-methyl-3-oxopropanoate + L-alanine <=> (S)-3-aminoisobutyric acid + Pyruvate | cytoplasm | 2.6.1.18 | PACI27_RS00490 or PACI27_RS29995 or PACI27_RS27395 or PACI27_RS01445 or PACI27_RS00920 | -
NACASPAH: N-Acetyl-L-Aspartate Amidohydrolase | N-acetyl-L-aspartate(2-) + H2O => Acetate + L-aspartate | cytoplasm | 3.5.1.15 | PACI27_RS27975 | -
ARGSS: Argininosuccinate Synthase | L-aspartate + ATP + L-citrulline => AMP + N(omega)-(L-Arginino)succinate + H+ + Diphosphate | cytoplasm | 6.3.4.5 | 1163396.3.1546_23.peg | -
ARGSL: Argininosuccinate Lyase | N(omega)-(L-Arginino)succinate <=> L-arginine + Fumarate | cytoplasm | 4.3.2.1 | 1163396.3.1554_25.peg or 1163396.3.2522_25.peg or 1163396.3.5938_26.peg | -
ASNS1: Asparagine Synthase (Glutamine-Hydrolysing) | L-aspartate + ATP + L-glutamine + H2O => AMP + L-asparagine + L-glutamate + H+ + Diphosphate | cytoplasm | 6.3.5.4 | 1163396.3.1628_11.peg or 1163396.3.17_11.peg or 1163396.3.3126_11.peg or 1163396.3.4076_11.peg | -
r0127: L-Asparagine Amidohydrolase / Cyanoamino Acid Metabolism / Nitrogen Metabolism Ec:3.5.1.1 Ec:3.5.1.38 | L-asparagine + H2O => L-aspartate + Ammonium | cytoplasm | 3.5.1.38 | 1163396.3.2967_16.peg or 1163396.3.3942_15.peg | -
ASPT: L-aspartase | L-aspartate => Fumarate + Ammonium | cytoplasm | 4.3.1.1 | WP_003096822.1 or PACI27_RS18925 or PACI27_RS30600 or WP_003140227.1 | -
ASPTA: Aspartate Transaminase | 2-Oxoglutarate + L-aspartate <=> L-glutamate + Oxaloacetate | cytoplasm | 2.6.1.1 | 1163396.3.259.peg or 1163396.3.3183.peg or 1163396.3.3615.peg or 1163396.3.5959.peg or 1163396.3.6111.peg or 1163396.3.841.peg or 1163396.3.883.peg | -